A KEGG organism pathway
Organism: Enterobacter kobei DSM 13645 (Prokaryotes > Bacteria > Enterobacteria > Enterobacter)
The steps and any description are KEGG's general ones. This genome's genes are matched to them by orthology.
Only part of this genome's gene assignments is listed here.

[Genes]
* BFV64_21415: DNA-directed RNA polymerase subunit alpha [K03040; EC 2.7.7.6]
* BFV64_00945: DNA-directed RNA polymerase subunit beta [K03043; EC 2.7.7.6]
* BFV64_00950: DNA-directed RNA polymerase subunit beta' [K03046; EC 2.7.7.6]
* BFV64_00385: DNA-directed RNA polymerase subunit omega [K03060; EC 2.7.7.6]

Name of this pathway: RNA polymerase - Enterobacter kobei DSM 13645
KEGG pathway ekb03020
Class: Genetic Information Processing > Transcription
